valproate beta-oxidation in Serinicoccus marinus
Subsystem of Serinicoccus-marinus (paromita98/RECONSTRUCTION-OF-GENOME-SCALE-METABOLIC-MODEL), a genome-scale metabolic model of Serinicoccus marinus. It holds 66 reactions and 6 genes.

reaction | equation | compartment | EC | gene rule | PMID
Succinyl-CoA:acetyl-CoA C-acyltransferase | CoA + 3-Oxoadipyl-CoA → Acetyl-CoA + Succinyl-CoA | cytosol | 2.3.1.9, 2.3.1.16 | NZ_CP043808_1_2551709_2550459 or NZ_CP043808_1_568861_567644 | -
acetyl-CoA:propanoyl-CoA 2-C-acetyltransferase | Acetyl-CoA + Propionyl-CoA ⇌ CoA + 2-Methylacetoacetyl-CoA | cytosol | 2.3.1.9, 2.3.1.16 | NZ_CP043808_1_2551709_2550459 or NZ_CP043808_1_568861_567644 | -
butanoyl-CoA:acetyl-CoA C-butanoyltransferase | Acetyl-CoA + Butyryl-CoA ⇌ CoA + 3-Oxohexanoyl-CoA | cytosol | 2.3.1.9, 2.3.1.16 | NZ_CP043808_1_2551709_2550459 or NZ_CP043808_1_568861_567644 | -
(S)-Hydroxyhexanoyl-CoA:NAD+ oxidoreductase | NAD + (S)-Hydroxyhexanoyl-CoA ⇌ H+ + NADH + 3-Oxohexanoyl-CoA | cytosol | 1.1.1.211 | NZ_CP043808_1_235633_234791 or NZ_CP043808_1_659720_661366 | -
Octanoyl-CoA:acetyl-CoA C-acyltransferase | Acetyl-CoA + Octanoyl-CoA ⇌ CoA + 3-Oxodecanoyl-CoA | cytosol | 2.3.1.9, 2.3.1.16 | NZ_CP043808_1_2551709_2550459 or NZ_CP043808_1_568861_567644 | -
(S)-Hydroxydecanoyl-CoA:NAD+ oxidoreductase | NAD + (S)-Hydroxydecanoyl-CoA ⇌ H+ + NADH + 3-Oxodecanoyl-CoA | cytosol | 1.1.1.211 | NZ_CP043808_1_235633_234791 or NZ_CP043808_1_659720_661366 | -
myristoyl-CoA:acetylCoA C-myristoyltransferase | Acetyl-CoA + Myristoyl-CoA ⇌ CoA + 3-Oxopalmitoyl-CoA | cytosol | 2.3.1.9, 2.3.1.16 | NZ_CP043808_1_2551709_2550459 or NZ_CP043808_1_568861_567644 | -
(S)-3-Hydroxyhexadecanoyl-CoA:NAD+ oxidoreductase | NAD + (S)-3-Hydroxyhexadecanoyl-CoA ⇌ H+ + NADH + 3-Oxopalmitoyl-CoA | cytosol | 1.1.1.211 | NZ_CP043808_1_235633_234791 or NZ_CP043808_1_659720_661366 | -
Decanoyl-CoA:acetyl-CoA C-acyltransferase | Acetyl-CoA + Decanoyl-CoA ⇌ CoA + 3-Oxododecanoyl-CoA | cytosol | 2.3.1.9, 2.3.1.16 | NZ_CP043808_1_2551709_2550459 or NZ_CP043808_1_568861_567644 | -
(S)-3-Hydroxydodecanoyl-CoA:NAD+ oxidoreductase | NAD + (S)-3-Hydroxydodecanoyl-CoA ⇌ H+ + NADH + 3-Oxododecanoyl-CoA | cytosol | 1.1.1.211 | NZ_CP043808_1_235633_234791 or NZ_CP043808_1_659720_661366 | -
Hexanoyl-CoA:acetyl-CoA C-acyltransferase | Acetyl-CoA + Hexanoyl-CoA ⇌ CoA + 3-Oxooctanoyl-CoA | cytosol | 2.3.1.9, 2.3.1.16 | NZ_CP043808_1_2551709_2550459 or NZ_CP043808_1_568861_567644 | -
(S)-Hydroxyoctanoyl-CoA:NAD+ oxidoreductase | NAD + (S)-Hydroxyoctanoyl-CoA ⇌ H+ + NADH + 3-Oxooctanoyl-CoA | cytosol | 1.1.1.211 | NZ_CP043808_1_235633_234791 or NZ_CP043808_1_659720_661366 | -
rxn03796 | CoA + Benzoyl acetyl-CoA ⇌ H+ + Acetyl-CoA + Benzoyl-CoA | cytosol | 2.3.1.9, 2.3.1.16 | NZ_CP043808_1_2551709_2550459 or NZ_CP043808_1_568861_567644 | -
Acyl-CoA:acetyl-CoA C-acyltransferase | Acetyl-CoA + Acyl-CoA ⇌ CoA + 3-Oxoacyl-CoA | cytosol | 2.3.1.9, 2.3.1.16 | NZ_CP043808_1_2551709_2550459 or NZ_CP043808_1_568861_567644 | -
(3S)-3-Hydroxyacyl-CoA:NAD+ oxidoreductase | NAD + (S)-3-Hydroxyacyl-CoA ⇌ H+ + NADH + 3-Oxoacyl-CoA | cytosol | 1.1.1.211 | NZ_CP043808_1_235633_234791 or NZ_CP043808_1_659720_661366 | -
Lauroyl-CoA:acetyl-CoA C-acyltransferase | Acetyl-CoA + Lauroyl-CoA ⇌ CoA + 3-Oxotetradecanoyl-CoA | cytosol | 2.3.1.9, 2.3.1.16 | NZ_CP043808_1_2551709_2550459 or NZ_CP043808_1_568861_567644 | -
(S)-3-Hydroxytetradecanoyl-CoA:NAD+ oxidoreductase | H+ + NADH + 3-Oxotetradecanoyl-CoA → NAD + (S)-3-Hydroxytetradecanoyl-CoA | cytosol | 1.1.1.211 | NZ_CP043808_1_235633_234791 or NZ_CP043808_1_659720_661366 | -
(S)-3-Hydroxytetradecanoyl-CoA hydro-lyase | (S)-3-Hydroxytetradecanoyl-CoA ⇌ H2O + (2E)-Tetradecenoyl-CoA | cytosol | 4.2.1.17 | - | -
rxn07681 | Acetyl-CoA + OPC6-CoA ⇌ CoA + 3-Oxo-OPC8-CoA | cytosol | 2.3.1.9, 2.3.1.16 | NZ_CP043808_1_2551709_2550459 or NZ_CP043808_1_568861_567644 | -
rxn07680 | NAD + 3-Hydroxy-OPC8-CoA ⇌ H+ + NADH + 3-Oxo-OPC8-CoA | cytosol | 1.1.1.211 | NZ_CP043808_1_235633_234791 or NZ_CP043808_1_659720_661366 | -
rxn07685 | Acetyl-CoA + OPC4-CoA ⇌ CoA + 3-Oxo-OPC6-CoA | cytosol | 2.3.1.9, 2.3.1.16 | NZ_CP043808_1_2551709_2550459 or NZ_CP043808_1_568861_567644 | -
rxn07684 | NAD + 3-Hydroxy-OPC6-CoA ⇌ H+ + NADH + 3-Oxo-OPC6-CoA | cytosol | 1.1.1.211 | NZ_CP043808_1_235633_234791 or NZ_CP043808_1_659720_661366 | -
rxn07689 | Acetyl-CoA + (+)-7-Isojasmonic acid CoA ⇌ CoA + 3-Oxo-OPC4-CoA | cytosol | 2.3.1.9, 2.3.1.16 | NZ_CP043808_1_2551709_2550459 or NZ_CP043808_1_568861_567644 | -
rxn07688 | NAD + 3-Hydroxy-OPC4-CoA ⇌ H+ + NADH + 3-Oxo-OPC4-CoA | cytosol | 1.1.1.211 | NZ_CP043808_1_235633_234791 or NZ_CP043808_1_659720_661366 | -
rxn07727 | Acetyl-CoA + (4Z,7Z,10Z,13Z,16Z,19Z)-Docosahexaenoyl-CoA ⇌ CoA + (6Z,9Z,12Z,15Z,18Z,21Z)-3-Oxotetracosahexa-6,9,12,15,18,21-enoyl-CoA | cytosol | 2.3.1.9, 2.3.1.16 | NZ_CP043808_1_2551709_2550459 or NZ_CP043808_1_568861_567644 | -
rxn07743 | Acetyl-CoA + (4Z,7Z,10Z,13Z,16Z)-Docosapentaenoyl-CoA ⇌ CoA + (6Z,9Z,12Z,15Z,18Z)-3-Oxotetracosapenta-6,9,12,15,18-enoyl-CoA | cytosol | 2.3.1.9, 2.3.1.16 | NZ_CP043808_1_2551709_2550459 or NZ_CP043808_1_568861_567644 | -
7-methyl-3-oxo-6-octenoyl-CoA:acetyl-CoA C-acyltransferase | CoA + 7-Methyl-3-oxo-6-octenoyl-CoA ⇌ Acetyl-CoA + 5-Methylhex-4-enoyl-CoA | cytosol | 2.3.1.9, 2.3.1.16 | NZ_CP043808_1_2551709_2550459 or NZ_CP043808_1_568861_567644 | -
3-methylcrotonyl-CoA:acetyl-CoA C-acyltransferase | CoA + 5-Methyl-3-oxo-4-hexenoyl-CoA ⇌ H+ + Acetyl-CoA + Dimethylacryloyl-CoA | cytosol | 2.3.1.9, 2.3.1.16 | NZ_CP043808_1_2551709_2550459 or NZ_CP043808_1_568861_567644 | -
3-Hydroxyisopentyl-CoA hydro-lyase | 3-Hydroxyisovaleryl-CoA ⇌ H2O + H+ + Dimethylacryloyl-CoA | cytosol | 4.2.1.17 | - | -
Butanoyl-CoA:oxygen 2-oxidoreductase | Crotonyl-CoA + FADH2 → H+ + FAD + Butyryl-CoA | cytosol | 1.3.8.1 | NZ_CP043808_1_2920676_2922568 | -
Butanoate:CoA ligase (AMP-forming) | ATP + CoA + Butyrate → PPi + H+ + AMP + Butyryl-CoA | cytosol | 6.2.1.3 | NZ_CP043808_1_2898746_2900320 | -
(S)-3-Hydroxybutanoyl-CoA:NAD+ oxidoreductase | NAD + (S)-3-Hydroxybutyryl-CoA ⇌ H+ + NADH + Acetoacetyl-CoA | cytosol | 1.1.1.35 | NZ_CP043808_1_235633_234791 or NZ_CP043808_1_659720_661366 | -
2-Methylpropanoyl-CoA:oxygen 2,3-oxidoreductase | O2 + 2 Isobutyryl-CoA → 2 H2O + 2 Methacrylyl-CoA | cytosol | 1.3.8.1 | NZ_CP043808_1_2920676_2922568 | -
(S)-3-Hydroxyisobutyryl-CoA hydro-lyase | H2O + Methacrylyl-CoA ⇌ (S)-3-Hydroxyisobutyryl-CoA | cytosol | 4.2.1.17 | - | -
Enoyl-CoA hydratase | H2O + H+ + Methacrylyl-CoA ⇌ 3-Hydroxyisobutyryl-CoA | cytosol | 4.2.1.17 | - | -
3-Hydroxypropionyl-CoA hydro-lyase | 3-Hydroxypropanoyl-CoA ⇌ H2O + Acrylyl-CoA | cytosol | 4.2.1.17 | - | -
(S)-3-Hydroxydodecanoyl-CoA hydro-lyase | (S)-3-Hydroxydodecanoyl-CoA ⇌ H2O + (2E)-Dodecenoyl-CoA | cytosol | 4.2.1.17 | - | -
(2S,3S)-3-Hydroxy-2-methylbutanoyl-CoA hydro-liase | 2-methyl-3-hydroxy-butyryl-CoA ⇌ H2O + Tiglyl-CoA | cytosol | 4.2.1.17 | - | -
2-methyl-branched-chain-acyl-CoA:NAD+ 2-oxidoreductase | H+ + NADH + Tiglyl-CoA → NAD + 2-Methylbutyryl-CoA | cytosol | 1.3.8.5, 1.3.1.52 | - | -
(S)-2-methylbutanoyl-CoA:oxygen 2,3-oxidoreductase | O2 + 2 2-Methylbutyryl-CoA → 2 H2O + 2 Tiglyl-CoA | cytosol | 1.3.8.1 | NZ_CP043808_1_2920676_2922568 | -
Enoyl-CoA-hydratase-1 | H2O + H+ + Tiglyl-CoA ⇌ 3-Hydroxy-2-methyl-butyryl-CoA | cytosol | 4.2.1.17 | - | -
(S)-3-Hydroxyhexadecanoyl-CoA hydro-lyase | (S)-3-Hydroxyhexadecanoyl-CoA ⇌ H2O + (2E)-Hexadecenoyl-CoA | cytosol | 4.2.1.17 | - | -
(S)-Hydroxydecanoyl-CoA hydro-lyase | (S)-Hydroxydecanoyl-CoA ⇌ H2O + (2E)-Decenoyl-CoA | cytosol | 4.2.1.17 | - | -
(S)-Hydroxyoctanoyl-CoA hydro-lyase | (S)-Hydroxyoctanoyl-CoA ⇌ H2O + (2E)-Octenoyl-CoA | cytosol | 4.2.1.17 | - | -
(S)-Hydroxyhexanoyl-CoA hydro-lyase | (S)-Hydroxyhexanoyl-CoA ⇌ H2O + (2E)-Hexenoyl-CoA | cytosol | 4.2.1.17 | - | -
Hexanoyl-CoA:(acceptor) 2,3-oxidoreductase | H+ + FAD + Hexanoyl-CoA ⇌ FADH2 + (2E)-Hexenoyl-CoA | cytosol | 1.3.8.8 | NZ_CP043808_1_2920676_2922568 | -
3alpha,7alpha,24-trihydroxy-5beta-cholestanoyl-CoA:NAD+ oxidoreductase | NAD + 3alpha,7alpha,24-Trihydroxy-5beta-cholestanoyl-CoA ⇌ H+ + NADH + 3alpha,7alpha-Dihydroxy-5beta-24-oxocholestanoyl-CoA | cytosol | 1.1.1.35 | NZ_CP043808_1_235633_234791 or NZ_CP043808_1_659720_661366 | -
acetyl-CoA C-acyltransferase, putative / 3-ketoacyl-CoA thiolase, putative | CoA + 3alpha,7alpha-Dihydroxy-5beta-24-oxocholestanoyl-CoA → Propionyl-CoA + Chenodeoxyglycocholoyl-CoA | cytosol | 2.3.1.9, 2.3.1.16 | NZ_CP043808_1_2551709_2550459 or NZ_CP043808_1_568861_567644 | -
3alpha,7alpha,12alpha,24-tetrahydroxy-5beta-cholestanoyl-CoA:NAD+ oxidoreductase | NAD + 3alpha,7alpha,12alpha,24-Tetrahydroxy-5beta-cholestanoyl-CoA ⇌ H+ + NADH + 3alpha,7alpha,12alpha-Trihydroxy-5beta-24-oxocholestanoyl-CoA | cytosol | 1.1.1.35 | NZ_CP043808_1_235633_234791 or NZ_CP043808_1_659720_661366 | -
3alpha,7alpha,12alpha,24-tetrahydroxy-5beta-cholestanoyl-CoA:NAD+ oxidoreductase | NAD + (24R,25R)-3alpha,7alpha,12alpha,24-Tetrahydroxy-5beta-cholestan-26- oyl-CoA ⇌ H+ + NADH + 3alpha,7alpha,12alpha-Trihydroxy-5beta-24-oxocholestanoyl-CoA | cytosol | 1.1.1.35 | NZ_CP043808_1_235633_234791 or NZ_CP043808_1_659720_661366 | -
(3S)-3-Hydroxyacyl-CoA:NAD+ oxidoreductase | NAD + (Hydroxymethylphenyl)succinyl-CoA ⇌ H+ + NADH + Benzoylsuccinyl-CoA | cytosol | 1.1.1.35 | NZ_CP043808_1_235633_234791 or NZ_CP043808_1_659720_661366 | -
cis-2-Methyl-5-isopropylhexa-2,5-dienoyl-CoA hydro-lyase | H2O + cis-2-Methyl-5-isopropylhexa-2,5-dienoyl-CoA ⇌ 3-Hydroxy-2,6-dimethyl-5-methylene-heptanoyl-CoA | cytosol | 4.2.1.17 | - | -
trans-2-Methyl-5-isopropylhexa-2,5-dienoyl-CoA hydro-lyase | H2O + trans-2-Methyl-5-isopropylhexa-2,5-dienoyl-CoA ⇌ 3-Hydroxy-2,6-dimethyl-5-methylene-heptanoyl-CoA | cytosol | 4.2.1.17 | - | -
(S)-3-hydroxyacyl-CoA:NAD+ oxidoreductase | H+ + NADH + 3-Oxoadipyl-CoA → NAD + (3S)-3-Hydroxyadipyl-CoA | cytosol | 1.1.1.35 | NZ_CP043808_1_235633_234791 or NZ_CP043808_1_659720_661366 | -
(3S)-3-hydroxyacyl-CoA hydro-lyase | H2O + 5-Carboxy-2-pentenoyl-CoA ⇌ H+ + (3S)-3-Hydroxyadipyl-CoA | cytosol | 4.2.1.17 | - | -
(3S)-3-Hydroxyacyl-CoA hydro-lyase | (S)-3-Hydroxyacyl-CoA ⇌ H2O + trans-2-Enoyl-CoA | cytosol | 4.2.1.17 | - | -
(3R)-3-Hydroxyacyl-CoA hydro-lyase | (R)-3-Hydroxyacyl-CoA ⇌ H2O + cis-2,3-Dehydroacyl-CoA | cytosol | 4.2.1.17 | - | -
rxn07679 | 3-Hydroxy-OPC8-CoA ⇌ H2O + trans-2-Enoyl-OPC8-CoA | cytosol | 4.2.1.17 | - | -
rxn07683 | 3-Hydroxy-OPC6-CoA ⇌ H2O + trans-2-Enoyl-OPC6-CoA | cytosol | 4.2.1.17 | - | -
rxn07687 | 3-Hydroxy-OPC4-CoA ⇌ H2O + trans-2-Enoyl-OPC4-CoA | cytosol | 4.2.1.17 | - | -
3-hydroxy-5-methylhex-4-enoyl-CoA hydro-lyase | H2O + (2E)-5-Methylhexa-2,4-dienoyl-CoA ⇌ 3-Hydroxy-5-methylhex-4-enoyl-CoA | cytosol | 4.2.1.17 | - | -
3-hydroxy-5-methylhex-4-enoyl-CoA:NAD+ oxidoreductase | NAD + 3-Hydroxy-5-methylhex-4-enoyl-CoA ⇌ H+ + NADH + 5-Methyl-3-oxo-4-hexenoyl-CoA | cytosol | 1.1.1.35 | NZ_CP043808_1_235633_234791 or NZ_CP043808_1_659720_661366 | -
3-hydroxyacyl-CoA dehydratase (3-hydroxyoctadecanoyl-CoA) | (S)-3-Hydroxyoctadecanoyl-CoA ⇌ H2O + (2E)-Octadecenoyl-CoA | cytosol | 4.2.1.17 | - | -
3-hydroxyacyl-CoA dehydrogenase (3-oxooctadecanoyl-CoA) | NAD + (S)-3-Hydroxyoctadecanoyl-CoA → H+ + NADH + 3-Oxostearoyl-CoA | cytosol | 1.1.1.35 | NZ_CP043808_1_235633_234791 or NZ_CP043808_1_659720_661366 | -
3-ketoacyl-CoA thiolase | CoA + 3-Oxostearoyl-CoA → H+ + Acetyl-CoA + Palmitoyl-CoA | cytosol | 2.3.1.9, 2.3.1.16 | NZ_CP043808_1_2551709_2550459 or NZ_CP043808_1_568861_567644 | -
3-Hydroxy-2-methylpropanoate:NAD+ oxidoreductase | NAD + (2R)-3-hydroxy-2-methylpropanoate ⇌ H+ + NADH + (2S)-2-methyl-3-oxopropanoate | cytosol | 1.1.1.35 | NZ_CP043808_1_235633_234791 or NZ_CP043808_1_659720_661366 | -